One subsystem of The Consensus Genome-Scale Metabolic Model of Yeast (SysBioChalmers/workshops), a genome-scale metabolic model of Saccharomyces cerevisiae S288C: 15 reactions and 82 genes.

1. ATP synthase, EC 3.6.3.14
   ADP [mitochondrion] + 3 H+ [cytoplasm] + phosphate [mitochondrion] -> ATP [mitochondrion] + 2 H+ [mitochondrion] + H2O [mitochondrion]
   Genes: (ATP8 [Q0080] and ATP6 [Q0085] and OLI1 [Q0130] and ATP1 [YBL099W] and ATP3 [YBR039W] and ATP16 [YDL004W] and ATP5 [YDR298C] and TIM11 [YDR322C-A] and ATP17 [YDR377W] and ATP2 [YJR121W] and ATP7 [YKL016C] and ATP14 [YLR295C] and ATP18 [YML081C-A] and ATP4 [YPL078C] and ATP15 [YPL271W]) or (ATP8 [Q0080] and ATP6 [Q0085] and OLI1 [Q0130] and ATP1 [YBL099W] and ATP3 [YBR039W] and ATP16 [YDL004W] and ATP5 [YDR298C] and ATP17 [YDR377W] and ATP2 [YJR121W] and ATP7 [YKL016C] and ATP14 [YLR295C] and ATP18 [YML081C-A] and ATP4 [YPL078C] and ATP15 [YPL271W] and ATP20 [YPR020W]) or (ATP8 [Q0080] and ATP6 [Q0085] and OLI1 [Q0130] and ATP1 [YBL099W] and ATP3 [YBR039W] and ATP16 [YDL004W] and ATP5 [YDR298C] and TIM11 [YDR322C-A] and ATP17 [YDR377W] and ATP2 [YJR121W] and ATP7 [YKL016C] and ATP14 [YLR295C] and ATP18 [YML081C-A] and ATP4 [YPL078C] and ATP15 [YPL271W] and ATP12 [YJL180C] and ATP10 [YLR393W] and ATP11 [YNL315C] and ATP19 [YOL077W-A] and VMA9 [YCL005W-A])

2. ATPase, cytosolic, EC 3.6.1.5, 3.6.3.6
   ATP [cytoplasm] + H2O [cytoplasm] -> ADP [cytoplasm] + H+ [extracellular] + phosphate [cytoplasm]
   Genes: (PMP1 [YCR024C-A] and PMP2 [YEL017C-A] and PMA1 [YGL008C]) or (PMP1 [YCR024C-A] and PMP2 [YEL017C-A] and PMA2 [YPL036W]) or YND1 [YER005W]

3. Heme O synthase, EC 2.5.1.-
   farnesyl diphosphate + ferroheme b + H2O -> diphosphate + heme o  (mitochondrion)
   Genes: COX10 [YPL172C]

4. inorganic diphosphatase, EC 3.6.1.1
   diphosphate + H2O -> H+ + 2 phosphate  (cytoplasm)
   Genes: IPP1 [YBR011C]

5. inorganic diphosphatase, EC 3.6.1.1
   diphosphate + H2O -> H+ + 2 phosphate  (mitochondrion)
   Genes: PPA2 [YMR267W]

6. succinate dehydrogenase (ubiquinone-6), EC 1.3.5.1
   succinate + ubiquinone-6 <-> fumarate + ubiquinol-6  (mitochondrion)
   Genes: (SDH4 [YDR178W] and SDH9 [YJL045W] and SDH3 [YKL141W] and SDH2 [YLL041C]) or (SDH4 [YDR178W] and SDH3 [YKL141W] and SDH1 [YKL148C] and SDH2 [YLL041C]) or (SHH4 [YLR164W] and SDH9 [YJL045W] and SDH3 [YKL141W] and SDH2 [YLL041C])

7. V-ATPase, Golgi, EC 3.1.-.-, 3.6.3.14
   ATP [cytoplasm] + H+ [cytoplasm] + H2O [cytoplasm] -> ADP [cytoplasm] + 2 H+ [Golgi] + phosphate [cytoplasm]
   Genes: VMA2 [YBR127C] and VMA1 [YDL185W] and VMA3 [YEL027W] and VMA8 [YEL051W] and VMA7 [YGR020C] and VMA16 [YHR026W] and VMA10 [YHR039C-A] and VMA5 [YKL080W] and VMA6 [YLR447C] and STV1 [YMR054W] and VMA4 [YOR332W] and VMA11 [YPL234C] and VMA13 [YPR036W]

8. V-ATPase, vacuole, EC 3.1.-.-, 3.6.3.14
   ATP [cytoplasm] + H+ [cytoplasm] + H2O [cytoplasm] -> ADP [cytoplasm] + 2 H+ [vacuole] + phosphate [cytoplasm]
   Genes: VMA2 [YBR127C] and VMA1 [YDL185W] and VMA3 [YEL027W] and VMA8 [YEL051W] and VMA7 [YGR020C] and VMA16 [YHR026W] and VMA10 [YHR039C-A] and VMA5 [YKL080W] and VMA6 [YLR447C] and VPH1 [YOR270C] and VMA4 [YOR332W] and VMA11 [YPL234C] and VMA13 [YPR036W]

9. acetyl-CoA ACP transacylase
   acetyl-CoA + ACP1 <-> acetyl-ACP + coenzyme A  (mitochondrion)
   Genes: ACP1 [YKL192C]

10. B-ketoacyl-ACP synthase (acetoacetyl-ACP), EC 2.3.1.41
   acetyl-ACP + carboxyacetyl-ACP + H+ -> carbon dioxide + ACP1 + acetoacetyl-ACP  (mitochondrion)
   Genes: CEM1 [YER061C] and ACP1 [YKL192C]

11. malonyl-CoA-ACP transacylase, EC 2.3.1.39
   malonyl-CoA + ACP1 <-> carboxyacetyl-ACP + coenzyme A  (mitochondrion)
   Genes: ACP1 [YKL192C] and MCT1 [YOR221C]

12. B-ketoacyl-ACP synthase (3-oxo-hexanoyl-ACP), EC 2.3.1.41
   carboxyacetyl-ACP + H+ + butanoyl-ACP -> carbon dioxide + ACP1 + 3-oxo-hexanoyl-ACP  (mitochondrion)
   Genes: CEM1 [YER061C] and ACP1 [YKL192C]

13. B-ketoacyl-ACP synthase (3-oxo-octanoyl-ACP), EC 2.3.1.41
   carboxyacetyl-ACP + H+ + hexanoyl-ACP -> carbon dioxide + ACP1 + 3-oxo-octanoyl-ACP  (mitochondrion)
   Genes: CEM1 [YER061C] and ACP1 [YKL192C]

14. ferrocytochrome-c:oxygen oxidoreductase, EC 1.9.3.1
   ferrocytochrome c [mitochondrion] + 1.266 H+ [mitochondrion] + 0.25 oxygen [mitochondrion] -> ferricytochrome c [mitochondrion] + 0.633 H+ [cytoplasm] + 0.5 H2O [mitochondrion]
   Genes: (COX1 [Q0045] and COX2 [Q0250] and COX3 [Q0275] and COX9 [YDL067C] and CYC7 [YEL039C] and COX4 [YGL187C] and COX13 [YGL191W] and COX6 [YHR051W] and COX5B [YIL111W] and COX12 [YLR038C] and COX8 [YLR395C] and COX7 [YMR256C]) or (COX1 [Q0045] and COX2 [Q0250] and COX3 [Q0275] and COX9 [YDL067C] and CYC7 [YEL039C] and COX4 [YGL187C] and COX13 [YGL191W] and COX6 [YHR051W] and COX12 [YLR038C] and COX8 [YLR395C] and COX7 [YMR256C] and COX5A [YNL052W]) or (COX1 [Q0045] and COX2 [Q0250] and COX3 [Q0275] and COX9 [YDL067C] and COX4 [YGL187C] and COX13 [YGL191W] and COX6 [YHR051W] and COX5B [YIL111W] and CYC1 [YJR048W] and COX12 [YLR038C] and COX8 [YLR395C] and COX7 [YMR256C]) or (COX1 [Q0045] and COX2 [Q0250] and COX3 [Q0275] and COX9 [YDL067C] and COX4 [YGL187C] and COX13 [YGL191W] and COX6 [YHR051W] and CYC1 [YJR048W] and COX12 [YLR038C] and COX8 [YLR395C] and COX7 [YMR256C] and COX5A [YNL052W]) or (COX1 [Q0045] and COX2 [Q0250] and COX3 [Q0275] and COX9 [YDL067C] and COX23 [YHR116W] and COX20 [YDR231C] and COX18 [YGR062C] and COX16 [YJL003W] and COX11 [YPL132W] and COX19 [YLL018C-A])

15. ubiquinol:ferricytochrome c reductase, EC 1.10.2.2
   2 ferricytochrome c [mitochondrion] + 1.266 H+ [mitochondrion] + ubiquinol-6 [mitochondrion] -> 2 ferrocytochrome c [mitochondrion] + 2.532 H+ [cytoplasm] + ubiquinone-6 [mitochondrion]
   Genes: (COB [Q0105] and COR1 [YBL045C] and QCR7 [YDR529C] and RIP1 [YEL024W] and CYC7 [YEL039C] and QCR6 [YFR033C] and QCR9 [YGR183C] and QCR10 [YHR001W-A] and QCR8 [YJL166W] and CYT1 [YOR065W] and QCR2 [YPR191W]) or (COB [Q0105] and COR1 [YBL045C] and QCR7 [YDR529C] and RIP1 [YEL024W] and QCR6 [YFR033C] and QCR9 [YGR183C] and QCR10 [YHR001W-A] and QCR8 [YJL166W] and CYC1 [YJR048W] and CYT1 [YOR065W] and QCR2 [YPR191W])

Genes: ACP1, ATP8, ATP6, OLI1, ATP1, ATP3, ATP16, ATP5, TIM11, ATP17, ATP2, ATP7, ATP14, ATP18, ATP4, ATP15, ATP20, ATP12, ATP10, ATP11, ATP19, VMA9, PMP1, PMP2, PMA1, PMA2, YND1, COX1, COX2, COX3, COX9, CYC7, COX4, COX13, COX6, COX5B, COX12, COX8, COX7, COX5A, CYC1, COX23, COX20, COX18, COX16, COX11, COX19, COB, COR1, QCR7, RIP1, QCR6, QCR9, QCR10, QCR8, CYT1, QCR2, COX10, IPP1, PPA2, MCT1, SDH4, SDH9, SDH3, SDH2, SDH1, SHH4, CEM1, VMA2, VMA1, VMA3, VMA8, VMA7, VMA16, VMA10, VMA5, VMA6, STV1, VMA4, VMA11, VMA13, VPH1

Subsystem: Oxidative phosphorylation